One subsystem of EMBL GEMs Bifidobacterium asteroides PRL2011, a genome-scale metabolic model of Bifidobacterium asteroides PRL2011: 17 reactions and 10 genes.
The model file names no subsystems; reactions are grouped by the subsystem or pathway that their identifiers have in BiGG, VMH, KEGG or MetaCyc, so a group may be only a fragment of its pathway.

reaction | equation | compartment | EC | gene rule | PMID
S-adenosylhomocysteine nucleosidase | S-Adenosyl-L-homocysteine + H2O => Adenine + S-Ribosyl-L-homocysteine | cytosol | 3.2.2.9 | WP_015022411.1 | -
S-ribosylhomocysteine cleavage enzyme | S-Ribosyl-L-homocysteine => 4,5-dihydroxy-2,3-pentanedione + L-Homocysteine | cytosol | 4.4.1.21 | WP_015022202.1 | -
4,5-dihydroxy-2,3-pentanedione cyclization (spontaneous) | 4,5-dihydroxy-2,3-pentanedione => (2R,4S)-2-methyl-2,4-dihydroxydihydrofuran-3-one | cytosol | - | none (spontaneous) | -
(2R,4S)-2-methyl-2,3,3,4-tetrahydroxytetrahydrofuran synthesis (spontaneous) | H2O + (2R,4S)-2-methyl-2,4-dihydroxydihydrofuran-3-one => (2R,4S)-2-methyl-2,3,3,4-tetrahydroxytetrahydrofuran | cytosol | - | none (spontaneous) | -
Methionine synthase | 5-Methyltetrahydrofolate + L-Homocysteine => H+ + L-Methionine + 5,6,7,8-Tetrahydrofolate | cytosol | 2.1.1.13 | WP_015021861.1 | -
Methionine adenosyltransferase | ATP + H2O + L-Methionine => S-Adenosyl-L-methionine + Phosphate + Diphosphate | cytosol | 2.5.1.6 | WP_015022130.1 | -
Methionine oxidation (spontaneous) | Hydrogen peroxide + L-Methionine => H2O + L-Methionine Sulfoxide | cytosol | - | none (spontaneous) | -
L-methionine-S-oxide reductase | L-Methionine Sulfoxide + Reduced thioredoxin => H2O + L-Methionine + Oxidized thioredoxin | cytosol | 1.8.4.14 | WP_015021615.1 | -
Methionine oxidation 2 (spontaneous) | Hydrogen peroxide + L-Methionine => H2O + L-methionine-R-sulfoxide | cytosol | - | none (spontaneous) | -
L-methionine-R-sulfoxide reductase | L-methionine-R-sulfoxide + Reduced thioredoxin => H2O + L-Methionine + Oxidized thioredoxin | cytosol | 1.8.4.14 | WP_015021615.1 | -
METS | 5-Methyltetrahydrofolate + L-Homocysteine => L-Methionine + 5,6,7,8-Tetrahydrofolate | cytosol | 2.1.1.13 | WP_015021861.1 | -
Homoserine O trans acetylase | Acetyl-CoA + L-Homoserine <=> CoA + O Acetyl L homoserine | cytosol | 2.3.1.31 | WP_015022018.1 or WP_033510816.1 | -
O acetylhomoserine  thiol  lyase | Hydrogen sulfide + O Acetyl L homoserine => Acetate + H+ + L-Homocysteine | cytosol | 2.5.1.49 | WP_015022018.1 or WP_015022385.1 | -
Homoserine O-succinyltransferase | L-Homoserine + Succinyl-CoA => CoA + O-Succinyl-L-homoserine | cytosol | 2.3.1.46 | WP_033510816.1 | -
O-succinylhomoserine lyase (L-cysteine) | L-Cysteine + O-Succinyl-L-homoserine => L-Cystathionine + H+ + Succinate | cytosol | 2.5.1.48 | WP_015022018.1 | -
Cystathionine b-lyase | L-Cystathionine + H2O => L-Homocysteine + Ammonium + Pyruvate | cytosol | 4.4.1.8 | WP_015021082.1 or WP_015022246.1 or WP_015022385.1 | -
O-succinylhomoserine lyase (H2S) | Hydrogen sulfide + O-Succinyl-L-homoserine => H+ + L-Homocysteine + Succinate | cytosol | 2.5.1.48 | WP_015022018.1 | -

Subsystem: Methionine Metabolism